One subsystem of filtered-Reactions.tbl (DriesClose/Validation-PaRMMoSaHN), a genome-scale metabolic model of an organism or community that the file does not name: 3 reactions and 3 genes.

1. oxaloacetate carboxy-lyase (pyruvate-forming), EC 1.1.1.40
   H+ + Oxaloacetate -> CO2 + Pyruvate  (cytosol)
   Genes: BPNJPA_07125 or BPNJPA_09675

2. D-4-Hydroxy-2-oxoglutarate glyoxylate-lyase, EC 4.1.1.112, 4.1.1.3, 7.2.4.2
   (2R)-2-hydroxy-4-oxopentanedioate <-> Pyruvate + Glyoxalate  (cytosol)
   Genes: BPNJPA_07125 or BPNJPA_14300

3. methyloxaloacetate carboxy-lyase (2-oxobutanoate-forming), EC 4.1.1.112, 4.1.1.3, 7.2.4.2
   H+ + Methyloxaloacetate -> CO2 + 2-Oxobutyrate  (cytosol)
   Genes: BPNJPA_07125

Subsystem: protocatechuate degradation I (meta-cleavage pathway)